One subsystem of Lachnobacterium_bovis_NK4B19_[LacbovNK4B19_FD]-draft (thh32/MiMiC2), a genome-scale metabolic model of Lachnobacterium bovis NK4B19: 63 reactions and 3 genes.

1. Butanoate:CoA ligase (AMP-forming), EC 6.2.1.3
   ATP + CoA + Butyrate -> PPi + H+ + AMP + Butyryl-CoA  (cytosol)

2. Palmitate:CoA ligase (AMP-forming), EC 6.2.1.3
   ATP + CoA + Palmitate -> PPi + H+ + AMP + Palmitoyl-CoA  (cytosol)

3. FACOAL140(ISO), EC 6.2.1.3
   ATP + CoA + fa1 -> PPi + AMP + fa1coa  (cytosol)

4. FACOAL150(anteiso), EC 6.2.1.3
   ATP + CoA + fa4 -> PPi + AMP + fa4coa  (cytosol)

5. FACOAL150(ISO), EC 6.2.1.3
   ATP + CoA + fa3 -> PPi + AMP + fa3coa  (cytosol)

6. FACOAL160(ISO), EC 6.2.1.3
   ATP + CoA + fa6 -> PPi + AMP + fa6coa  (cytosol)

7. FACOAL170(anteiso), EC 6.2.1.3
   ATP + CoA + fa12 -> PPi + AMP + fa12coa  (cytosol)

8. FACOAL170(ISO), EC 6.2.1.3
   ATP + CoA + fa11 -> PPi + AMP + fa11coa  (cytosol)

9. (3R)-3-Hydroxypalmitoyl-[acyl-carrier-protein]:NADP+ oxidoreductase, EC 1.1.1.100
   NADP + R-3-hydroxypalmitoyl-acyl-carrierprotein- <-> H+ + NADPH + 3-oxohexadecanoyl-acp  (cytosol)
   Genes: scaffold00025_18682_19395

10. (3R)-3-Hydroxyhexanoyl-[acyl-carrier-protein]:NADP+ oxidoreductase, EC 1.1.1.100
   NADP + D-3-Hydroxyhexanoyl-[acp] <-> H+ + NADPH + 3-Oxohexanoyl-[acp]  (cytosol)
   Genes: scaffold00025_18682_19395

11. (3R)-3-Hydroxybutanoyl-[acyl-carrier protein]:NADP+ oxidoreductase, EC 1.1.1.100
   NADP + (R)-3-Hydroxybutanoyl-[acyl-carrier protein] <-> H+ + NADPH + Acetoacetyl-ACP  (cytosol)
   Genes: scaffold00025_18682_19395

12. (3R)-3-Hydroxydodecanoyl-[acyl-carrier-protein]:NADP+ oxidoreductase, EC 1.1.1.100
   NADP + D-3-Hydroxydodecanoyl-[acp] <-> H+ + NADPH + 3-oxododecanoyl-acp  (cytosol)
   Genes: scaffold00025_18682_19395

13. (3R)-3-Hydroxyoctanoyl-[acyl-carrier-protein]:NADP+ oxidoreductase, EC 1.1.1.100
   NADP + (R)-3-Hydroxyoctanoyl-[acyl-carrier protein] <-> H+ + NADPH + 3-oxooctanoyl-acp  (cytosol)
   Genes: scaffold00025_18682_19395

14. (3R)-3-Hydroxytetradecanoyl-[acyl-carrier-protein]:NADP+ oxidoreductase, EC 1.1.1.100
   NADP + HMA <-> H+ + NADPH + 3-oxotetradecanoyl-acp  (cytosol)
   Genes: scaffold00025_18682_19395

15. Octanoyl-[acyl-carrier protein]:malonyl-[acyl-carrier-protein] C-acyltransferase (decarboxylating), EC 2.3.1.179, 2.3.1.41
   H+ + Octanoyl-ACP + Malonyl-acyl-carrierprotein- -> CO2 + 3-oxodecanoyl-acp + ACP  (cytosol)
   Genes: scaffold00025_19443_20684 or scaffold00025_14678_15601

16. (3R)-3-Hydroxydecanoyl-[acyl-carrier-protein]:NADP+ oxidoreductase, EC 1.1.1.100
   H+ + NADPH + 3-oxodecanoyl-acp -> NADP + (R)-3-Hydroxydecanoyl-[acyl-carrier protein]  (cytosol)
   Genes: scaffold00025_18682_19395

17. Tetradecanoyl-[acyl-carrier protein]:malonyl-[acyl-carrier-protein] C-acyltransferase (decarboxylating), EC 2.3.1.179, 2.3.1.41
   H+ + Malonyl-acyl-carrierprotein- + Myristoyl-ACP -> CO2 + 3-oxohexadecanoyl-acp + ACP  (cytosol)
   Genes: scaffold00025_19443_20684 or scaffold00025_14678_15601

18. dodecanoyl-[acyl-carrier-protein]:malonyl-[acyl-carrier-protein] C-acyltransferase (decarboxylating), EC 2.3.1.179, 2.3.1.41
   H+ + Malonyl-acyl-carrierprotein- + Dodecanoyl-ACP -> CO2 + 3-oxotetradecanoyl-acp + ACP  (cytosol)
   Genes: scaffold00025_19443_20684 or scaffold00025_14678_15601

19. butyryl-[acyl-carrier protein]:malonyl-[acyl-carrier-protein] C-acyltransferase (decarboxylating), EC 2.3.1.179, 2.3.1.41
   H+ + Malonyl-acyl-carrierprotein- + Butyryl-ACP -> CO2 + 3-Oxohexanoyl-[acp] + ACP  (cytosol)
   Genes: scaffold00025_19443_20684 or scaffold00025_14678_15601

20. Decanoyl-[acyl-carrier protein]:malonyl-[acyl-carrier-protein] C-acyltransferase (decarboxylating), EC 2.3.1.179, 2.3.1.41
   H+ + Malonyl-acyl-carrierprotein- + Decanoyl-ACP -> CO2 + 3-oxododecanoyl-acp + ACP  (cytosol)
   Genes: scaffold00025_19443_20684 or scaffold00025_14678_15601

21. hexanoyl-[acyl-carrier protein]:malonyl-[acyl-carrier-protein] C-acyltransferase (decarboxylating), EC 2.3.1.179, 2.3.1.41
   H+ + Malonyl-acyl-carrierprotein- + Hexanoyl-ACP -> CO2 + 3-oxooctanoyl-acp + ACP  (cytosol)
   Genes: scaffold00025_19443_20684 or scaffold00025_14678_15601

22. acyl-coenzyme A ligase, EC 6.2.1.3
   ATP + CoA + Myristic acid -> PPi + H+ + AMP + Myristoyl-CoA  (cytosol)

23. 3-oxoacyl-[acyl-carrier-protein] synthase (n-C12:1), EC 2.3.1.179, 2.3.1.41
   H+ + Malonyl-acyl-carrierprotein- + cis-dec-3-enoyl-[acyl-carrier protein] -> CO2 + ACP + 3-oxo-cis-dodec-5-enoyl-[acyl-carrier protein]  (cytosol)
   Genes: scaffold00025_19443_20684

24. 3-oxoacyl-[acyl-carrier-protein] reductase (n-C12:1), EC 1.1.1.100
   H+ + NADPH + 3-oxo-cis-dodec-5-enoyl-[acyl-carrier protein] <-> NADP + (R)-3-hydroxy-cis-dodec-5-enoyl-[acyl-carrier protein]  (cytosol)
   Genes: scaffold00025_18682_19395

25. 3-oxoacyl-[acyl-carrier-protein] synthase (n-C14:1), EC 2.3.1.179, 2.3.1.41
   H+ + Malonyl-acyl-carrierprotein- + cis-dodec-5-enoyl-[acyl-carrier protein] -> CO2 + ACP + 3-oxo-cis-myristol-7-eoyl-[acyl-carrier protein]  (cytosol)
   Genes: scaffold00025_19443_20684

26. 3-oxoacyl-[acyl-carrier-protein] reductase (n-C14:1), EC 1.1.1.100
   H+ + NADPH + 3-oxo-cis-myristol-7-eoyl-[acyl-carrier protein] <-> NADP + (R)-3-hydroxy-cis-myristol-7-eoyl-[acyl-carrier protein]  (cytosol)
   Genes: scaffold00025_18682_19395

27. 3-oxoacyl-[acyl-carrier-protein] synthase (n-C16:1), EC 2.3.1.179, 2.3.1.41
   H+ + Malonyl-acyl-carrierprotein- + Tetradecenoyl-ACP -> CO2 + ACP + 3-oxo-cis-palm-9-eoyl-[acyl-carrier protein]  (cytosol)
   Genes: scaffold00025_19443_20684

28. 3-oxoacyl-[acyl-carrier-protein] reductase (n-C16:1), EC 1.1.1.100
   H+ + NADPH + 3-oxo-cis-palm-9-eoyl-[acyl-carrier protein] <-> NADP + (R)-3-hydroxy-cis-palm-9-eoyl-[acyl-carrier protein]  (cytosol)
   Genes: scaffold00025_18682_19395

29. 3-oxoacyl-[acyl-carrier-protein] synthase (n-C18:0), EC 2.3.1.179, 2.3.1.41
   H+ + Malonyl-acyl-carrierprotein- + Palmitoyl-ACP -> CO2 + ACP + 3-Oxooctadecanoyl-[acyl-carrier protein]  (cytosol)
   Genes: scaffold00025_19443_20684

30. 3-oxoacyl-[acyl-carrier-protein] reductase (n-C18:0), EC 1.1.1.100
   H+ + NADPH + 3-Oxooctadecanoyl-[acyl-carrier protein] <-> NADP + R-3-Hydroxyoctadecanoyl-acyl-carrierprotein-  (cytosol)
   Genes: scaffold00025_18682_19395

31. 3-oxoacyl-[acyl-carrier-protein] synthase (n-C18:1), EC 2.3.1.179, 2.3.1.41
   H+ + Malonyl-acyl-carrierprotein- + Hexadecenoyl-ACP -> CO2 + ACP + 3-oxo-cis-vacc-11-enoyl-[acyl-carrier protein]  (cytosol)
   Genes: scaffold00025_19443_20684

32. 3-oxoacyl-[acyl-carrier-protein] reductase (n-C18:1), EC 1.1.1.100
   H+ + NADPH + 3-oxo-cis-vacc-11-enoyl-[acyl-carrier protein] <-> NADP + (R)-3-hydroxy-cis-vacc-11-enoyl-[acyl-carrier protein]  (cytosol)
   Genes: scaffold00025_18682_19395

33. fatty-acid-CoA ligase (decanoate transport via vectoral Co-A coupling), EC 6.2.1.3
   ATP [cytosol] + CoA [cytosol] + H+ [extracellular space] + Decanoate [extracellular space] -> PPi [cytosol] + 2 H+ [cytosol] + AMP [cytosol] + Decanoyl-CoA [cytosol]

34. fatty-acid-CoA ligase (dodecanoate transport via vectoral Co-A coupling), EC 6.2.1.3
   ATP [cytosol] + CoA [cytosol] + H+ [extracellular space] + ddca [extracellular space] -> PPi [cytosol] + 2 H+ [cytosol] + AMP [cytosol] + Lauroyl-CoA [cytosol]

35. fatty-acid-CoA ligase (tetradecanoate transport via vectoral Co-A coupling), EC 6.2.1.3
   ATP [cytosol] + CoA [cytosol] + H+ [extracellular space] + Myristic acid [extracellular space] -> PPi [cytosol] + 2 H+ [cytosol] + AMP [cytosol] + Myristoyl-CoA [cytosol]

36. fatty-acid-CoA ligase (tetradecenoate transport via vectoral Co-A coupling), EC 6.2.1.3
   ATP [cytosol] + CoA [cytosol] + H+ [extracellular space] + tetradecenoate [extracellular space] -> PPi [cytosol] + H+ [cytosol] + AMP [cytosol] + Tetradecenoyl-CoA [cytosol]

37. fatty-acid-CoA ligase (hexadecanoate transport via vectoral Co-A coupling), EC 6.2.1.3
   ATP [cytosol] + CoA [cytosol] + H+ [extracellular space] + Palmitate [extracellular space] -> PPi [cytosol] + 2 H+ [cytosol] + AMP [cytosol] + Palmitoyl-CoA [cytosol]

38. fatty-acid-CoA ligase (hexadecenoate transport via vectoral Co-A coupling), EC 6.2.1.3
   ATP [cytosol] + CoA [cytosol] + H+ [extracellular space] + hexadecenoate [extracellular space] -> PPi [cytosol] + H+ [cytosol] + AMP [cytosol] + Hexadecenoyl-CoA [cytosol]

39. fatty-acid-CoA ligase (octadecanoate transport via vectoral Co-A coupling), EC 6.2.1.3
   ATP [cytosol] + CoA [cytosol] + H+ [extracellular space] + ocdca [extracellular space] -> PPi [cytosol] + 2 H+ [cytosol] + AMP [cytosol] + strcoa [cytosol]

40. fatty-acid-CoA ligase (octadecenoate transport via vectoral Co-A coupling), EC 6.2.1.3
   ATP [cytosol] + CoA [cytosol] + H+ [extracellular space] + octadecenoate [extracellular space] -> PPi [cytosol] + H+ [cytosol] + AMP [cytosol] + Octadecenoyl-CoA [cytosol]

41. fatty-acid-CoA ligase (hexanoate transport via vectoral Co-A coupling), EC 6.2.1.3
   ATP [cytosol] + CoA [cytosol] + H+ [extracellular space] + Hexanoate [extracellular space] -> PPi [cytosol] + 2 H+ [cytosol] + AMP [cytosol] + Hexanoyl-CoA [cytosol]

42. fatty-acid-CoA ligase (octanoate transport via vectoral Co-A coupling), EC 6.2.1.3
   ATP [cytosol] + CoA [cytosol] + H+ [extracellular space] + octanoate [extracellular space] -> PPi [cytosol] + 2 H+ [cytosol] + AMP [cytosol] + Octanoyl-CoA [cytosol]

43. octanoyl-CoA ligase, EC 6.2.1.3
   ATP + CoA + octanoate -> PPi + H+ + AMP + Octanoyl-CoA  (cytosol)

44. fatty-acid--CoA ligase (octadecynoate), EC 6.2.1.3
   ATP + CoA + octadecynoate -> PPi + AMP + Octadecynoyl-CoA  (cytosol)

45. acyl-coenzyme A ligase, EC 6.2.1.3
   ATP + CoA + ocdca -> PPi + H+ + AMP + strcoa  (cytosol)

46. acyl-coenzyme A ligase, EC 6.2.1.3
   ATP + CoA + ddca -> PPi + H+ + AMP + Lauroyl-CoA  (cytosol)

47. fatty-acid--CoA ligase (decanoate), peroxisomal, EC 6.2.1.3
   ATP + CoA + Decanoate -> PPi + H+ + AMP + Decanoyl-CoA  (cytosol)

48. fatty-acid--CoA ligase (Iso-C16:1), EC 6.2.1.3
   ATP + CoA + Fatty acid (Iso-C16:1) <-> PPi + H+ + AMP + Iso-C16:1 CoA  (cytosol)

49. fatty-acid--CoA ligase (anteiso-C17:1), EC 6.2.1.3
   ATP + CoA + Fatty acid (Anteiso-C17:1) <-> PPi + H+ + AMP + Anteiso-C17:1 CoA  (cytosol)

50. fatty-acid--CoA ligase (Iso-C17:1), EC 6.2.1.3
   ATP + CoA + Fatty acid (Iso-C17:1) <-> PPi + H+ + AMP + Iso-C17:1 CoA  (cytosol)

51. fatty-acid--CoA ligase (Iso-C14:0), EC 6.2.1.3
   ATP + CoA + fa1 -> PPi + AMP + Iso-C14:0 CoA  (cytosol)

52. fatty-acid--CoA ligase (anteiso-C15:0), EC 6.2.1.3
   ATP + CoA + fa4 -> PPi + AMP + Anteiso-C15:0 CoA  (cytosol)

53. fatty-acid--CoA ligase (Iso-C15:0), EC 6.2.1.3
   ATP + CoA + fa3 -> PPi + AMP + Iso-C15:0 CoA  (cytosol)

54. fatty-acid--CoA ligase (Iso-C16:0), EC 6.2.1.3
   ATP + CoA + fa6 -> PPi + AMP + Iso-C16:0 CoA  (cytosol)

55. fatty-acid--CoA ligase (Iso-C17:0), EC 6.2.1.3
   ATP + CoA + fa11 -> PPi + AMP + Iso-C17:0 CoA  (cytosol)

56. acyl coa transferase (c18:1(c9)), EC 6.2.1.3
   ATP + CoA + Oleate -> PPi + H+ + AMP + cis-octadec-9-enoyl-coa  (cytosol)

57. b-ketoacyl synthetase (Iso-C14:0), EC 2.3.1.179, 2.3.1.41
   12 H+ + 8 NADPH + 4 Malonyl-acyl-carrierprotein- + Iso-C6:0 ACP -> 4 H2O + 4 CO2 + 8 NADP + 4 ACP + Iso-C14:0 ACP  (cytosol)
   Genes: scaffold00025_19443_20684

58. b-ketoacyl synthetase (Iso-C15:0), EC 2.3.1.179, 2.3.1.41
   12 H+ + 8 NADPH + 4 Malonyl-acyl-carrierprotein- + Iso-C7:0 ACP -> 4 H2O + 4 CO2 + 8 NADP + 4 ACP + iso-C15:0 ACP  (cytosol)
   Genes: scaffold00025_19443_20684

59. b-ketoacyl synthetase (C15:0), EC 2.3.1.179, 2.3.1.41
   15 H+ + 10 NADPH + 5 Malonyl-acyl-carrierprotein- + Fatty Acid (n-C5:0 ACP) -> 5 H2O + 5 CO2 + 10 NADP + 5 ACP + pentadecanoyl-ACP (n-C15:0ACP)  (cytosol)
   Genes: scaffold00025_19443_20684

60. b-ketoacyl synthetase (Iso-C16:0), EC 2.3.1.179, 2.3.1.41
   15 H+ + 10 NADPH + 5 Malonyl-acyl-carrierprotein- + Iso-C6:0 ACP -> 5 H2O + 5 CO2 + 10 NADP + 5 ACP + Iso-C16:0 ACP  (cytosol)
   Genes: scaffold00025_19443_20684

61. b-ketoacyl synthetase (C17:0), EC 2.3.1.179, 2.3.1.41
   18 H+ + 12 NADPH + 6 Malonyl-acyl-carrierprotein- + Fatty Acid (n-C5:0 ACP) -> 6 H2O + 6 CO2 + 12 NADP + 6 ACP + heptadecanoyl-ACP (n-C17:0ACP)  (cytosol)
   Genes: scaffold00025_19443_20684

62. MALONYL-ACPDECARBOX-RXN, EC 2.3.1.179, 2.3.1.41
   H+ + Malonyl-acyl-carrierprotein- -> CO2 + Acetyl-ACP  (cytosol)
   Genes: scaffold00025_19443_20684

63. Acyl-[acyl-carrier-protein]:malonyl-[acyl-carrier-protein] C-acyltransferase (decarboxylating), EC 2.3.1.179, 2.3.1.41
   H+ + Malonyl-acyl-carrierprotein- + Acetyl-ACP -> CO2 + Acetoacetyl-ACP + ACP  (cytosol)
   Genes: scaffold00025_19443_20684 or scaffold00025_14678_15601

Subsystem: palmitate biosynthesis II (type II fatty acid synthase)